SRR9274899.asm1 (Gibbons-Lab/2021_microbiome_course_data): Methionine Metabolism
Organism: an organism or community that the file does not name
24 reactions and 20 genes.
The model file names no subsystems; reactions are grouped by the subsystem or pathway that their identifiers have in BiGG, VMH, KEGG or MetaCyc, so a group may be only a fragment of its pathway.

reaction | equation | compartment | EC | gene rule | PMID
Acireductone dioxygenase | 1,2-Dihydroxy-5-(methylthio)pent-1-en-3-one + O2 → 4-Methylthio-2-oxobutanoate + Formate + H+ | cytosol | 1.13.11.54 | - | -
Methionine transaminase | 4-Methylthio-2-oxobutanoate + L-Glutamate ⇌ 2-Oxoglutarate + H+ + L-Methionine | cytosol | 2.6.1.5, 2.6.1.57 | k141_32_12 | -
Methionine adenosyltransferase | ATP + H2O + L-Methionine → S-Adenosyl-L-methionine + Phosphate + Diphosphate | cytosol | 2.5.1.6 | k141_69_158 or (k141_102_30 and k141_69_158) | -
Homocysteine S-methyltransferase | S-Adenosyl-L-methionine + L-Homocysteine → S-Adenosyl-L-homocysteine + H+ + L-Methionine | cytosol | 2.1.1.10 | k141_32_231 or k141_81_80 | -
S-adenosylhomocysteine nucleosidase | S-Adenosyl-L-homocysteine + H2O → Adenine + S-Ribosyl-L-homocysteine | cytosol | 3.2.2.9 | k141_15_40 or k141_32_224 | -
S-ribosylhomocysteine cleavage enzyme | S-Ribosyl-L-homocysteine → 4,5-dihydroxy-2,3-pentanedione + L-Homocysteine | cytosol | 4.4.1.21 | k141_15_39 | -
Cystathionine beta synthase | L-Homocysteine + L-Serine → L-Cystathionine + H2O | cytosol | 4.2.1.22 | k141_27_20 | -
Cystathionine g lyase | L-Cystathionine + H2O → 2-Oxobutanoate + L-Cysteine + Ammonium | cytosol | 4.4.1.1 | k141_52_41 | -
Metb1 (rev) | O Acetyl L homoserine + L-Cysteine ⇌ Acetate + L-Cystathionine + H+ | cytosol | 2.5.1.48 | k141_52_41 | -
HCYSS2 | Acetate + H+ + L-Homocysteine + Sulfite + Oxidized thioredoxin → O Acetyl L homoserine + Reduced thioredoxin + Thiosulfate | cytosol | - | k141_52_41 | -
O acetylhomoserine  thiol  lyase | O Acetyl L homoserine + Methanethiol → Acetate + H+ + L-Methionine | cytosol | 2.5.1.49 | k141_52_41 or (k141_27_20 and k141_96_168) | -
Methionine g lyase | H2O + L-Methionine → 2-Oxobutanoate + Methanethiol + Ammonium | cytosol | 4.4.1.11 | k141_52_41 or k141_96_168 | -
MS_1 | L-Homocysteine + 5 Methyltetrahydropteroyltri L glutamate C25H36N8O12 ⇌ Tetrahydropteroyltri L glutamate C24H34N8O12 + L-Methionine | cytosol | - | k141_102_23 | -
O acetylhomoserine  thiol  lyase | O Acetyl L homoserine + Hydrogen sulfide → Acetate + H+ + L-Homocysteine | cytosol | 2.5.1.49 | k141_52_41 or k141_96_168 | -
Methionine synthase | 5-Methyltetrahydrofolate + L-Homocysteine → H+ + L-Methionine + 5,6,7,8-Tetrahydrofolate | cytosol | 2.1.1.13 | k141_54_67 or k141_81_80 | -
O succinylhomoserine lyase  H2S | Hydrogen sulfide + O-Succinyl-L-homoserine ⇌ L-Homocysteine + Succinate + H+ | cytosol | 2.5.1.-, 2.5.1.48 | k141_52_41 or k141_96_168 | -
O-succinylhomoserine lyase (H2S) | Hydrogen sulfide + O-Succinyl-L-homoserine ⇌ H+ + L-Homocysteine + Succinate | cytosol | 2.5.1.-, 2.5.1.48 | k141_52_41 | -
L-methionine-S-oxide reductase | L-Methionine Sulfoxide + Reduced thioredoxin → H2O + L-Methionine + Oxidized thioredoxin | cytosol | 1.8.4.13, 1.8.4.14 | k141_31_37 or k141_96_44 or (k141_31_37 and k141_40_21) or (k141_31_37 and k141_96_44) or (k141_40_21 and k141_54_56) or (k141_54_56 and k141_96_44) | -
L-methionine-R-sulfoxide reductase | L-methionine-R-sulfoxide + Reduced thioredoxin → H2O + L-Methionine + Oxidized thioredoxin | cytosol | 1.8.4.14 | k141_31_37 or k141_96_44 or (k141_31_37 and k141_40_21) or (k141_31_37 and k141_96_44) or (k141_40_21 and k141_54_56) or (k141_54_56 and k141_96_44) | -
Cystathionine b-lyase | L-Cystathionine + H2O → L-Homocysteine + Ammonium + Pyruvate | cytosol | 4.4.1.8 | k141_102_228 or k141_40_101 or k141_52_41 | -
O-succinylhomoserine lyase (L-cysteine) | L-Cysteine + O-Succinyl-L-homoserine → L-Cystathionine + H+ + Succinate | cytosol | 2.5.1.48 | k141_52_41 or k141_96_168 | -
Homoserine O trans acetylase | Acetyl-CoA + L-Homoserine → O Acetyl L homoserine + CoA | cytosol | 2.3.1.31 | k141_10_65 or k141_52_41 | -
Homoserine O-succinyltransferase | L-Homoserine + Succinyl-CoA → CoA + O-Succinyl-L-homoserine | cytosol | 2.3.1.46 | k141_10_65 | -
O succinylhomoserine lyase  elimination   reversible | H2O + O-Succinyl-L-homoserine → 2-Oxobutanoate + H+ + Ammonium + Succinate | cytosol | 2.5.1.48, 4.2.99.9 | k141_52_41 or k141_96_168 | -